Cardiolipin Biosynthesis CL(13:0/13:0/14:0/i-21:0) (SMP0665584)

Organism: Rattus norvegicus
Category: Metabolite Pathway / Metabolic
Propagated by homology from SMP0225073

Summary:
Cardiolipin (CL) is an important component of the inner mitochondrial membrane where it constitutes about 20% of the total lipid composition. It is essential for the optimal function of numerous enzymes that are involved in mitochondrial energy metabolism (Wikipedia). Cardiolipin biosynthesis occurs mainly in the mitochondria, but there also exists an alternative synthesis route for CDP-diacylglycerol that takes place in the endoplasmic reticulum. This second route may supplement this pathway. All membrane-localized enzymes are coloured dark green in the image. First, dihydroxyacetone phosphate (or glycerone phosphate) from glycolysis is used by the cytosolic enzyme glycerol-3-phosphate dehydrogenase [NAD(+)] to synthesize sn-glycerol 3-phosphate. Second, the mitochondrial outer membrane enzyme glycerol-3-phosphate acyltransferase esterifies an acyl-group to the sn-1 position of sn-glycerol 3-phosphate to form 1-acyl-sn-glycerol 3-phosphate (lysophosphatidic acid or LPA). Third, the enzyme 1-acyl-sn-glycerol-3-phosphate acyltransferase converts LPA into phosphatidic acid (PA or 1,2-diacyl-sn-glycerol 3-phosphate) by esterifying an acyl-group to the sn-2 position of the glycerol backbone. PA is then transferred to the inner mitochondrial membrane to continue cardiolipin synthesis. Fourth, magnesium-dependent phosphatidate cytidylyltransferase catalyzes the conversion of PA into CDP-diacylglycerol. Fifth, CDP-diacylglycerol--glycerol-3-phosphate 3-phosphatidyltransferase synthesizes phosphatidylglycerophosphate (PGP). Sixth, phosphatidylglycerophosphatase and protein-tyrosine phosphatase dephosphorylates PGP to form phosphatidylglycerol (PG). Last, cardiolipin synthase catalyzes the synthesis of cardiolipin by transferring a phosphatidyl group from a second CDP-diacylglycerol to PG. It requires a divalent metal cation cofactor.

References:
PMID 15057822, PMID 22673903, PMID 15489334, PMID 15632090